Sulfur metabolism in an organism or community that the file does not name
Subsystem of The Consensus Genome-Scale Metabolic Model of Yeast (SysBioChalmers/overflow), a genome-scale metabolic model of an organism or community that the file does not name. It holds 18 reactions and 46 genes.

1. ATP adenylyltransferase (r_0223), EC 2.7.7.5, 2.7.7.53
   ADP + GTP + H+ => P1-(5'-adenosyl),P4-(5'-guanosyl) tetraphosphate + phosphate  (cytoplasm)
   Genes: COBRAProtein105 [APA1]

2. ATP adenylyltransferase (r_0224), EC 2.7.7.5, 2.7.7.53
   GDP + GTP + H+ => P(1),P(4)-bis(5'-guanosyl) tetraphosphate + phosphate  (cytoplasm)
   Genes: COBRAProtein105 [APA1]

3. O-acetylhomoserine (thiol)-lyase (r_0812), EC 2.5.1.47, 2.5.1.49
   methanethiol + O-acetyl-L-homoserine => acetate + H+ + L-methionine  (cytoplasm)
   Genes: COBRAProtein627 [MET17]
   Evidence: PMID 15042590

4. sulfate adenylyltransferase (r_1025), EC 2.7.7.4
   ATP + H+ + sulphate => 5'-adenylyl sulfate + diphosphate  (cytoplasm)
   Genes: COBRAProtein491 [MET3]
   Evidence: PMID 197388

5. adenylyl-sulfate kinase (r_0154), EC 2.7.1.25
   5'-adenylyl sulfate + ATP => 3'-phospho-5'-adenylyl sulfate + ADP + H+  (cytoplasm)
   Genes: COBRAProtein519 [MET14]
   Evidence: PMID 1654509

6. phosphoadenylyl-sulfate reductase (thioredoxin) (r_0883), EC 1.8.4.8
   3'-phospho-5'-adenylyl sulfate + TRX1 => adenosine 3',5'-bismonophosphate + 2 H+ + sulphite + TRX1 disulphide  (cytoplasm)
   Genes: (COBRAProtein369 [TRX2] and COBRAProtein905 [MET16]) or (COBRAProtein589 [TRX1] and COBRAProtein905 [MET16])
   Evidence: PMID 2203779

7. 3',5'-bisphosphate nucleotidase (r_0032), EC 3.1.3.7
   adenosine 3',5'-bismonophosphate + H2O => AMP + phosphate  (cytoplasm)
   Genes: COBRAProtein772 [MET22]
   Evidence: PMID 7809627

8. sulfite reductase (NADPH2) (r_1027), EC 1.8.1.2
   5 H+ + 3 NADPH + sulphite => 3 H2O + hydrogen sulfide + 3 NADP(+)  (cytoplasm)
   Genes: COBRAProtein299 [MET10] and COBRAProtein510 [MET5]

9. cysteine synthase (r_0312), EC 2.5.1.47, 2.5.1.49
   hydrogen sulfide + O-acetyl-L-serine => acetate + H+ + L-cysteine  (cytoplasm)
   Genes: COBRAProtein627 [MET17]
   Evidence: PMID 21623372, 7765825

10. cystathionine gamma-synthase (r_0311), EC 2.5.1.48
   L-cysteine + O-acetyl-L-homoserine => acetate + H+ + L-cystathionine  (cytoplasm)
   Genes: COBRAProtein508 [STR2]
   Evidence: PMID 10821189

11. O-acetylhomoserine (thiol)-lyase (r_0813), EC 2.5.1.47, 2.5.1.49
   hydrogen sulfide + O-acetyl-L-homoserine => acetate + H+ + L-homocysteine  (cytoplasm)
   Genes: COBRAProtein627 [MET17]
   Evidence: PMID 15042590

12. sulfate adenylyltransferase (ADP) (r_1026), EC 2.7.7.5, 2.7.7.53
   ADP + H+ + sulphate => 5'-adenylyl sulfate + phosphate  (cytoplasm)
   Genes: COBRAProtein105 [APA1]
   Evidence: PMID 2556364

13. (R)-lactate:ferricytochrome-c 2-oxidoreductase (r_0001), EC 1.1.2.4, 1.1.99.-
   (R)-lactate [cytoplasm] + 2 ferricytochrome c [mitochondrion] => 2 ferrocytochrome c [mitochondrion] + pyruvate [cytoplasm]
   Genes: (COBRAProtein146 [DLD1] and COBRAProtein243 [CYC7]) or (COBRAProtein146 [DLD1] and COBRAProtein496 [CYC1]) or (COBRAProtein243 [CYC7] and COBRAProtein252 [DLD3]) or (COBRAProtein252 [DLD3] and COBRAProtein496 [CYC1])

14. ferrocytochrome-c:hydrogen-peroxide oxidoreductase (r_0437), EC 1.11.1.5
   2 ferrocytochrome c + hydrogen peroxide => 2 ferricytochrome c + 2 H2O  (mitochondrion)
   Genes: (COBRAProtein243 [CYC7] and COBRAProtein564 [CCP1]) or (COBRAProtein496 [CYC1] and COBRAProtein564 [CCP1])

15. (R)-lactate:ferricytochrome-c 2-oxidoreductase (r_0002), EC 1.1.2.4, 1.1.99.-
   (R)-lactate + 2 ferricytochrome c => 2 ferrocytochrome c + pyruvate  (mitochondrion)
   Genes: (COBRAProtein147 [DLD2] and COBRAProtein243 [CYC7]) or (COBRAProtein147 [DLD2] and COBRAProtein496 [CYC1])

16. ferrocytochrome-c:oxygen oxidoreductase (r_0438), EC 1.9.3.1
   ferrocytochrome c [mitochondrion] + 1.266 H+ [mitochondrion] + 0.25 oxygen [mitochondrion] => ferricytochrome c [mitochondrion] + 0.633 H+ [cytoplasm] + 0.5 H2O [mitochondrion]
   Genes: (COBRAProtein1 [COX1] and COBRAProtein6 [COX2] and COBRAProtein7 [COX3] and COBRAProtein132 [COX9] and COBRAProtein243 [CYC7] and COBRAProtein324 [COX4] and COBRAProtein325 [COX13] and COBRAProtein405 [COX6] and COBRAProtein443 [COX5B] and COBRAProtein588 [COX12] and COBRAProtein642 [COX8] and COBRAProtein700 [COX7]) or (COBRAProtein1 [COX1] and COBRAProtein6 [COX2] and COBRAProtein7 [COX3] and COBRAProtein132 [COX9] and COBRAProtein243 [CYC7] and COBRAProtein324 [COX4] and COBRAProtein325 [COX13] and COBRAProtein405 [COX6] and COBRAProtein588 [COX12] and COBRAProtein642 [COX8] and COBRAProtein700 [COX7] and COBRAProtein721 [COX5A]) or (COBRAProtein1 [COX1] and COBRAProtein6 [COX2] and COBRAProtein7 [COX3] and COBRAProtein132 [COX9] and COBRAProtein324 [COX4] and COBRAProtein325 [COX13] and COBRAProtein405 [COX6] and COBRAProtein443 [COX5B] and COBRAProtein496 [CYC1] and COBRAProtein588 [COX12] and COBRAProtein642 [COX8] and COBRAProtein700 [COX7]) or (COBRAProtein1 [COX1] and COBRAProtein6 [COX2] and COBRAProtein7 [COX3] and COBRAProtein132 [COX9] and COBRAProtein324 [COX4] and COBRAProtein325 [COX13] and COBRAProtein405 [COX6] and COBRAProtein496 [CYC1] and COBRAProtein588 [COX12] and COBRAProtein642 [COX8] and COBRAProtein700 [COX7] and COBRAProtein721 [COX5A]) or (COBRAProtein1 [COX1] and COBRAProtein6 [COX2] and COBRAProtein7 [COX3] and COBRAProtein132 [COX9] and COBRAProtein1001 [COX23] and COBRAProtein999 [COX20] and COBRAProtein1000 [COX18] and COBRAProtein1002 [COX16] and COBRAProtein1004 [COX11] and COBRAProtein1003 [COX19])
   Evidence: PMID 21964735

17. (S)-lactate:ferricytochrome-c 2-oxidoreductase (r_0004), EC 1.1.2.3
   (S)-lactate [cytoplasm] + 2 ferricytochrome c [mitochondrion] => 2 ferrocytochrome c [mitochondrion] + pyruvate [cytoplasm]
   Genes: (COBRAProtein243 [CYC7] and COBRAProtein654 [CYB2]) or (COBRAProtein496 [CYC1] and COBRAProtein654 [CYB2])

18. ubiquinol:ferricytochrome c reductase (r_0439), EC 1.10.2.2
   2 ferricytochrome c [mitochondrion] + 1.266 H+ [mitochondrion] + ubiquinol-6 [mitochondrion] => 2 ferrocytochrome c [mitochondrion] + 2.532 H+ [cytoplasm] + ubiquinone-6 [mitochondrion]
   Genes: (COBRAProtein4 [COB] and COBRAProtein26 [COR1] and COBRAProtein232 [QCR7] and COBRAProtein239 [RIP1] and COBRAProtein243 [CYC7] and COBRAProtein300 [QCR6] and COBRAProtein360 [QCR9] and COBRAProtein392 [QCR10] and COBRAProtein480 [QCR8] and COBRAProtein790 [CYT1] and COBRAProtein908 [QCR2]) or (COBRAProtein4 [COB] and COBRAProtein26 [COR1] and COBRAProtein232 [QCR7] and COBRAProtein239 [RIP1] and COBRAProtein300 [QCR6] and COBRAProtein360 [QCR9] and COBRAProtein392 [QCR10] and COBRAProtein480 [QCR8] and COBRAProtein496 [CYC1] and COBRAProtein790 [CYT1] and COBRAProtein908 [QCR2])

Genes: COBRAProtein146, COBRAProtein243, COBRAProtein496, COBRAProtein252, COBRAProtein147, COBRAProtein654, COBRAProtein772, COBRAProtein519, COBRAProtein105, COBRAProtein508, COBRAProtein627, COBRAProtein564, COBRAProtein1, COBRAProtein6, COBRAProtein7, COBRAProtein132, COBRAProtein324, COBRAProtein325, COBRAProtein405, COBRAProtein443, COBRAProtein588, COBRAProtein642, COBRAProtein700, COBRAProtein721, COBRAProtein1001, COBRAProtein999, COBRAProtein1000, COBRAProtein1002, COBRAProtein1004, COBRAProtein1003, COBRAProtein4, COBRAProtein26, COBRAProtein232, COBRAProtein239, COBRAProtein300, COBRAProtein360, COBRAProtein392, COBRAProtein480, COBRAProtein790, COBRAProtein908, COBRAProtein369, COBRAProtein905, COBRAProtein589, COBRAProtein491, COBRAProtein299, COBRAProtein510